Nitrogen metabolism in an organism or community that the file does not name
Subsystem of Chemical_SBO_model_complete_after_complete_adding_reactions (manuelgloeckler/ncmw), a genome-scale metabolic model of an organism or community that the file does not name. It holds 6 reactions and 10 genes.
The model file names no subsystems; reactions are grouped by the subsystem or pathway that their identifiers have in BiGG, VMH, KEGG or MetaCyc, so a group may be only a fragment of its pathway.

1. Carbamate kinase (CBMKr), EC 2.7.2.2
   ATP + CO2 + Ammonium <=> ADP + Carbamoyl phosphate + 2 H+  (cytosol)
   Genes: NP_438752.1

2. Nitrate reductase (Ubiquinol-8) (NO3R1bpp)
   Ubiquinol-8 [cytosol] + Nitrate [periplasm] => Ubiquinone-8 [cytosol] + H2O [periplasm] + Nitrite [periplasm]
   Genes: (G_NP_438511_1 and NP_438512.1) or (G_NP_438509_1 and NP_438510.1 and NP_438511.1 and NP_438512.1)

3. Nitrite Reductase (Ubiquinole-8, periplasm) (NTRIR3pp)
   3 Ubiquinol-8 [cytosol] + 2 H+ [periplasm] + Nitrite [periplasm] => 3 Ubiquinone-8 [cytosol] + 2 H2O [periplasm] + Ammonium [periplasm]
   Genes: (G_NP_439224_1 and NP_439225.1 and NP_439227.3) or (G_NP_439224_1 and NP_439225.1 and NP_439226.2 and NP_439227.3)

4. Nitrite Reductase (Menaquinole-8, periplasm) (NTRIR4pp)
   3 Menaquinol 8 [cytosol] + 2 H+ [periplasm] + Nitrite [periplasm] => 3 Menaquinone 8 [cytosol] + 2 H2O [periplasm] + Ammonium [periplasm]
   Genes: (G_NP_439224_1 and NP_439225.1 and NP_439227.3) or (G_NP_439224_1 and NP_439225.1 and NP_439226.2 and NP_439227.3)

5. Nitrate reductase (Menaquinol-8) (periplasm) (NO3R2bpp), EC 1.7.99.4
   Menaquinol 8 [cytosol] + Nitrate [periplasm] => Menaquinone 8 [cytosol] + H2O [periplasm] + Nitrite [periplasm]
   Genes: G_NP_438511_1 and NP_438512.1

6. Tyramine:oxygen oxidoreductase(deaminating)(flavin-containing) (periplasm) (TYROXDApp), EC 1.4.99.4
   H2O + O2 + Tyramine => 4-Hydroxyphenylacetaldehyde + Hydrogen peroxide + Ammonium  (periplasm)

Genes: NP_438752.1, G_NP_438511_1, NP_438512.1, G_NP_438509_1, NP_438510.1, NP_438511.1, G_NP_439224_1, NP_439225.1, NP_439227.3, NP_439226.2